Arginine and proline metabolism in an organism or community that the file does not name
Subsystem of PR_SR_Cellulose (itsamit/BovineGut), a genome-scale metabolic model of an organism or community that the file does not name. It holds 40 reactions and 27 genes.
The model file names no subsystems; reactions are grouped by the subsystem or pathway that their identifiers have in BiGG, VMH, KEGG or MetaCyc, so a group may be only a fragment of its pathway.

1. ATP:L-glutamate 5-phosphotransferase (rxn00179_c0sr), EC 2.7.2.11
   L-Glutamate + ATP <=> L-Glutamyl 5-phosphate + ADP  (c0sr)
   Genes: fig|6666666.1104745.peg.1213

2. L glutamate 5 semialdehyde NADP plus 5 oxidoreductase phosphorylating (rxn02373_c0sr), EC 1.2.1.41
   NADPH + H+ + L-Glutamyl 5-phosphate => NADP + Phosphate + L-Glutamate5-semialdehyde  (c0sr)
   Genes: fig|6666666.1104745.peg.1214

3. L-glutamate 5-semialdehyde dehydratase (spontaneous) (rxn02374_c0sr)
   L-Glutamate5-semialdehyde => 1-Pyrroline-5-carboxylate + H2O + H+  (c0sr)
   Genes: unknown gene

4. L-Proline:NADP+ 5-oxidoreductase (rxn00931_c0sr), EC 1.5.1.2
   NADP + L-Proline <=> NADPH + 2 H+ + 1-Pyrroline-5-carboxylate  (c0sr)
   Genes: fig|6666666.1104745.peg.2742

5. L-Proline:NAD+ 5-oxidoreductase (rxn00929_c0sr), EC 1.5.1.2
   NAD + L-Proline <=> NADH + 2 H+ + 1-Pyrroline-5-carboxylate  (c0sr)
   Genes: fig|6666666.1104745.peg.2742

6. L-Ornithine:2-oxo-acid aminotransferase (rxn00467_c0sr), EC 2.6.1.13
   L-Glutamate + L-Glutamate5-semialdehyde => 2-Oxoglutarate + Ornithine  (c0sr)
   Genes: unknown gene

7. N2-Acetyl-L-ornithine:L-glutamate N-acetyltransferase (rxn01636_c0sr), EC 2.3.1.35
   N-Acetylornithine + L-Glutamate <=> Ornithine + N-Acetyl-L-glutamate  (c0sr)
   Genes: fig|6666666.1104745.peg.2875

8. L ornithine carboxy lyase putrescine forming (rxn00470_c0sr), EC 4.1.1.17
   Ornithine + H+ => Putrescine + CO2  (c0sr)
   Genes: fig|6666666.1104745.peg.2110

9. Carbamoyl-phosphate:L-ornithine carbamoyltransferase (rxn01019_c0sr), EC 2.1.3.3
   Ornithine + Carbamoylphosphate => Phosphate + H+ + Citrulline  (c0sr)
   Genes: fig|6666666.1104745.peg.2878

10. Acetyl-CoA:L-glutamate N-acetyltransferase (rxn00192_c0sr), EC 2.3.1.1
   Acetyl-CoA + L-Glutamate => N-Acetyl-L-glutamate + CoA + H+  (c0sr)
   Genes: fig|6666666.1104745.peg.2875

11. Creatinine iminohydrolase (rxn02090_c0sr), EC 3.5.4.1, 3.5.4.21
   Creatinine + H2O + H+ <=> N-Methylhydantoin + NH3  (c0sr)
   Genes: fig|6666666.1104745.peg.378

12. 1-Pyrroline-4-hydroxy-2-carboxylate aminohydrolase (decyclizing) (rxn01635_c0sr), EC 3.5.4.22
   2,5-Dioxopentanoate + NH3 => 1-Pyrroline-4-hydroxy-2-carboxylate + H2O + H+  (c0sr)
   Genes: fig|6666666.1104745.peg.380

13. gamma-glutamyl-gamma aminobutyric acid dehydrogenase (rxn05127_c0sr), EC 1.2.1.-
   gamma-glutamyl-gamma-butyraldehyde + H2O + NADP => gamma-Glutamyl-GABA + NADPH + 2 H+  (c0sr)
   Genes: fig|6666666.1104745.peg.569

14. 4-Guanidinobutanamide amidohydrolase (rxn02275_c0sr), EC 3.5.1.4
   4-Guanidinobutanamide + H2O => 4-Guanidinobutanoate + NH3  (c0sr)
   Genes: fig|6666666.1104745.peg.2684

15. L arginine carboxy lyase agmatine forming (rxn00405_c0sr), EC 4.1.1.19
   L-Arginine + H+ => Agmatine + CO2  (c0sr)
   Genes: fig|6666666.1104745.peg.1553 or fig|6666666.1104745.peg.694

16. Agmatine iminohydrolase (rxn01029_c0sr), EC 3.5.3.12
   H2O + Agmatine => N-Carbamoylputrescine + NH3  (c0sr)
   Genes: fig|6666666.1104745.peg.690

17. carbamoyl-phosphate:N2-acetyl-L-ornithine carbamoyltransferase (rxn05012_c0sr), EC 2.1.3.9
   Carbamoylphosphate + N-Acetylornithine => N-Acetyl-L-citrulline + Phosphate + H+  (c0sr)
   Genes: fig|6666666.1104745.peg.1234

18. 4-aminobutanal:NAD+ 1-oxidoreductase (rxn01851_c0sr), EC 1.2.1.-, 1.2.1.19, 1.2.1.3
   4-Aminobutanal + H2O + NAD => NADH + 2 H+ + GABA  (c0sr)
   Genes: fig|6666666.1104745.peg.569

19. rxn05126 (rxn05126_c0sr), EC 1.2.1.-
   H2O + NAD + gamma-glutamyl-gamma-butyraldehyde => NADH + 2 H+ + gamma-Glutamyl-GABA  (c0sr)
   Genes: fig|6666666.1104745.peg.569

20. N acetyl L glutamate 5 semialdehyde NADP plus 5 oxidoreductase phosphrylating (rxn02465_c0sr), EC 1.2.1.38
   n-acetylglutamyl-phosphate + NADPH + H+ => 2-Acetamido-5-oxopentanoate + NADP + Phosphate  (c0sr)
   Genes: fig|6666666.1104745.peg.2874

21. ATP:L-glutamate 5-phosphotransferase (rxn00179_c0pr), EC 2.7.2.11
   L-Glutamate + ATP <=> L-Glutamyl 5-phosphate + ADP  (c0pr)
   Genes: fig|6666666.670881.peg.2314

22. L glutamate 5 semialdehyde NADP plus 5 oxidoreductase phosphorylating (rxn02373_c0pr), EC 1.2.1.41
   NADPH + H+ + L-Glutamyl 5-phosphate => NADP + Phosphate + L-Glutamate5-semialdehyde  (c0pr)
   Genes: fig|6666666.670881.peg.2315

23. L-glutamate 5-semialdehyde dehydratase (spontaneous) (rxn02374_c0pr)
   L-Glutamate5-semialdehyde => 1-Pyrroline-5-carboxylate + H2O + H+  (c0pr)
   Genes: unknown gene

24. L-Proline:NADP+ 5-oxidoreductase (rxn00931_c0pr), EC 1.5.1.2
   NADP + L-Proline <=> NADPH + 2 H+ + 1-Pyrroline-5-carboxylate  (c0pr)
   Genes: fig|6666666.670881.peg.2309

25. L-Proline:NAD+ 5-oxidoreductase (rxn00929_c0pr), EC 1.5.1.2
   NAD + L-Proline <=> NADH + 2 H+ + 1-Pyrroline-5-carboxylate  (c0pr)
   Genes: fig|6666666.670881.peg.2309

26. L-Ornithine:2-oxo-acid aminotransferase (rxn00467_c0pr), EC 2.6.1.13
   L-Glutamate5-semialdehyde + L-Glutamate <=> Ornithine + 2-Oxoglutarate  (c0pr)
   Genes: unknown gene

27. L ornithine carboxy lyase putrescine forming (rxn00470_c0pr), EC 4.1.1.17
   Ornithine + H+ => Putrescine + CO2  (c0pr)
   Genes: fig|6666666.670881.peg.487

28. carboxyspermidine:NADP+ oxidoreductase (rxn15947_c0pr), EC 1.5.1.-, 1.5.1.43
   NADPH + H+ + Putrescine + L-Aspartate4-semialdehyde <=> (2S)-2-amino-5-[(3-aminopropyl)amino]pentanoate + H2O + NADP  (c0pr)

29. carboxyspermidine carboxy-lyase (spermidine-forming) (rxn15949_c0pr), EC 4.1.1.-, 4.1.1.96
   (2S)-2-amino-5-[(3-aminopropyl)amino]pentanoate + H+ => CO2 + Spermidine  (c0pr)

30. N2-Acetyl-L-ornithine amidohydrolase (rxn00469_c0pr), EC 3.5.1.14, 3.5.1.16
   H2O + N-Acetylornithine <=> Acetate + Ornithine  (c0pr)
   Genes: fig|6666666.670881.peg.672

31. Carbamoyl-phosphate:L-ornithine carbamoyltransferase (rxn01019_c0pr), EC 2.1.3.3
   Ornithine + Carbamoylphosphate => Citrulline + Phosphate + H+  (c0pr)
   Genes: unknown gene

32. Creatinine iminohydrolase (rxn02090_c0pr), EC 3.5.4.1, 3.5.4.21
   Creatinine + H2O + H+ <=> N-Methylhydantoin + NH3  (c0pr)
   Genes: fig|6666666.670881.peg.2013

33. 1-Pyrroline-4-hydroxy-2-carboxylate aminohydrolase (decyclizing) (rxn01635_c0pr), EC 3.5.4.22
   2,5-Dioxopentanoate + NH3 => 1-Pyrroline-4-hydroxy-2-carboxylate + H2O + H+  (c0pr)
   Genes: fig|6666666.670881.peg.2509

34. carbamoyl-phosphate:N2-succinyl-L-ornithine carbamoyltransferase (rxn14372_c0pr), EC 2.1.3.11
   Carbamoylphosphate + N2-Succinyl-L-ornithine + H+ <=> N-Succinyl-L-citrulline + Phosphate  (c0pr)
   Genes: fig|6666666.670881.peg.2317

35. gamma-glutamyl-gamma aminobutyric acid dehydrogenase (rxn05127_c0pr), EC 1.2.1.-
   gamma-glutamyl-gamma-butyraldehyde + H2O + NADP => gamma-Glutamyl-GABA + NADPH + 2 H+  (c0pr)
   Genes: fig|6666666.670881.peg.47

36. L arginine carboxy lyase agmatine forming (rxn00405_c0pr), EC 4.1.1.19
   L-Arginine + H+ => Agmatine + CO2  (c0pr)
   Genes: fig|6666666.670881.peg.2743

37. Agmatine iminohydrolase (rxn01029_c0pr), EC 3.5.3.12
   H2O + Agmatine => N-Carbamoylputrescine + NH3  (c0pr)
   Genes: fig|6666666.670881.peg.1492

38. carbamoyl-phosphate:N2-acetyl-L-ornithine carbamoyltransferase (rxn05012_c0pr), EC 2.1.3.9
   N-Acetylornithine + Carbamoylphosphate => N-Acetyl-L-citrulline + Phosphate + H+  (c0pr)
   Genes: fig|6666666.670881.peg.397

39. 4-aminobutanal:NAD+ 1-oxidoreductase (rxn01851_c0pr), EC 1.2.1.-, 1.2.1.19, 1.2.1.3
   4-Aminobutanal + H2O + NAD => GABA + NADH + 2 H+  (c0pr)
   Genes: fig|6666666.670881.peg.47

40. rxn05126 (rxn05126_c0pr), EC 1.2.1.-
   H2O + NAD + gamma-glutamyl-gamma-butyraldehyde => NADH + 2 H+ + gamma-Glutamyl-GABA  (c0pr)
   Genes: fig|6666666.670881.peg.47

Genes: fig|6666666.1104745.peg.1213, fig|6666666.1104745.peg.2875, fig|6666666.1104745.peg.378, fig|6666666.1104745.peg.2110, fig|6666666.1104745.peg.380, fig|6666666.1104745.peg.569, fig|6666666.1104745.peg.2684, fig|6666666.1104745.peg.1553, fig|6666666.1104745.peg.694, fig|6666666.1104745.peg.2742, fig|6666666.1104745.peg.1234, fig|6666666.1104745.peg.1214, fig|6666666.1104745.peg.2874, fig|6666666.1104745.peg.690, fig|6666666.1104745.peg.2878, fig|6666666.670881.peg.2314, fig|6666666.670881.peg.2013, fig|6666666.670881.peg.487, fig|6666666.670881.peg.2509, fig|6666666.670881.peg.2317, fig|6666666.670881.peg.47, fig|6666666.670881.peg.2743, fig|6666666.670881.peg.2309, fig|6666666.670881.peg.397, fig|6666666.670881.peg.672, fig|6666666.670881.peg.2315, fig|6666666.670881.peg.1492